One subsystem of bin.2 (chinnyy/Gapseq_sponge_MAGs), a genome-scale metabolic model of an organism or community that the file does not name: 7 reactions and 2 genes.

1. pyruvate:pyruvate acetaldehydetransferase (decarboxylating), EC 2.2.1.6, 4.1.3.18
   2 Pyruvate + H+ → CO2 + ALCTT  (cytosol)
   Genes: contig_16_1102198_1103424 and contig_16_2005801_2007417
   KEGG R00006; MetaNetX MNXR106335

2. 2-Acetolactate pyruvate-lyase (carboxylating), EC 2.2.1.6, 4.1.3.18
   ALCTT + TPP ⇌ Pyruvate + 2-Hydroxyethyl-ThPP  (cytosol)
   Genes: contig_16_1102198_1103424 and contig_16_2005801_2007417
   KEGG R03050; MetaNetX MNXR107912

3. pyruvate:thiamin diphosphate acetaldehydetransferase (decarboxylating), EC 2.2.1.6, 4.1.3.18
   Pyruvate + H+ + TPP → CO2 + 2-Hydroxyethyl-ThPP  (cytosol)
   Genes: contig_16_1102198_1103424 and contig_16_2005801_2007417
   KEGG R00014; MetaNetX MNXR102428

4. (S)-2-Aceto-2-hydroxybutanoate pyruvate-lyase (carboxylating), EC 2.2.1.6, 4.1.3.18
   2-Hydroxyethyl-ThPP + 2-Oxobutyrate ⇌ TPP + 2-Aceto-2-hydroxybutanoate  (cytosol)
   Genes: contig_16_1102198_1103424 and contig_16_2005801_2007417

5. (S)-2-Acetolactate pyruvate-lyase (carboxylating), EC 2.2.1.6, 4.1.3.18
   TPP + (2S)-2-hydroxy-2-methyl-3-oxobutanoate ⇌ Pyruvate + 2-Hydroxyethyl-ThPP  (cytosol)
   Genes: contig_16_1102198_1103424 and contig_16_2005801_2007417

6. pyruvate:2-oxobutanoate acetaldehydetransferase (decarboxylating), EC 2.2.1.6, 4.1.3.18
   Pyruvate + H+ + 2-Oxobutyrate → CO2 + 2-Aceto-2-hydroxybutanoate  (cytosol)
   Genes: contig_16_1102198_1103424 and contig_16_2005801_2007417

7. pyruvate:pyruvate acetaldehydetransferase (decarboxylating), EC 2.2.1.6, 4.1.3.18
   2 Pyruvate + H+ → CO2 + (2S)-2-hydroxy-2-methyl-3-oxobutanoate  (cytosol)
   Genes: contig_16_1102198_1103424 and contig_16_2005801_2007417

Genes: contig_16_1102198_1103424, contig_16_2005801_2007417

Subsystem: pyruvate fermentation to (S)-acetoin